One subsystem of Lactobacillus parabuchneri strain FAM21731 (Tjmoutinho/Lactobacillus), a genome-scale metabolic model of Lentilactobacillus parabuchneri: 7 reactions and 9 genes.
The model file names no subsystems; reactions are grouped by the subsystem or pathway that their identifiers have in BiGG, VMH, KEGG or MetaCyc, so a group may be only a fragment of its pathway.

1. (S)-2-Methyl-3-oxopropanoyl-CoA:pyruvate carboxyltransferase, EC 2.1.3.1
   Pyruvate + D-methylmalonyl-CoA ⇌ Oxaloacetate + Propionyl-CoA  (cytosol)
   Genes: 152331_._16_._peg_._673

2. Malonyl-CoA:pyruvate carboxytransferase, EC 2.1.3.1
   Pyruvate + Malonyl-CoA ⇌ Acetyl-CoA + Oxaloacetate  (cytosol)
   Genes: 152331_._16_._peg_._673

3. propanoyl-CoA:phosphate propanoyltransferase, EC 2.3.1.-, 2.3.1.222, 2.3.1.8
   Phosphate + Propionyl-CoA ⇌ CoA + Propionyl phosphate  (cytosol)
   Genes: 152331_._16_._peg_._1997

4. ATP:propanoate phosphotransferase, EC 2.7.2.1, 2.7.2.15
   ATP + Propionate ⇌ ADP + Propionyl phosphate  (cytosol)
   Genes: 152331_._16_._peg_._1252 or 152331_._16_._peg_._2429

5. 3-oxopropanoate:NADP+ oxidoreductase (CoA-malonylating), EC 1.2.1.-, 1.2.1.18, 1.2.1.75
   NADP + CoA + 3-Oxopropanoate ⇌ NADPH + H+ + Malonyl-CoA  (cytosol)
   Genes: 152331_._16_._peg_._1375

6. Propane-1,3-diol:NAD+ 1-oxidoreductase, EC 1.1.1.1, 1.1.1.202
   NADH + H+ + Propanal ⇌ NAD + Optal  (cytosol)
   Genes: 152331_._16_._peg_._244

7. 2-Hydroxybutyrate:NAD+ oxidoreductase, EC 1.1.1.27
   NAD + 2-Hydroxybutyrate ⇌ NADH + H+ + 2-Oxobutyrate  (cytosol)
   Genes: 152331_._16_._peg_._1800 or 152331_._16_._peg_._660 or 152331_._16_._peg_._664

Subsystem: Propanoate metabolism